Sterol Metabolism in Saccharomyces cerevisiae S288C
Subsystem of cerevisiaeMod3 (notblank/Sacaromises-B-and-C), a genome-scale metabolic model of Saccharomyces cerevisiae S288C. It holds 33 reactions and 22 genes.
The model file names no subsystems; reactions are grouped by the subsystem or pathway that their identifiers have in BiGG, VMH, KEGG or MetaCyc, so a group may be only a fragment of its pathway.

1. Episterol ester hydrolase  yeast specific  extracellular
   0.01 Episterol ester yeast specific + H2O => 0.01 Episterol + H+ + 0.02 Hexadecanoate (n-C16:0) + 0.655 Hexadecenoate (n-C16:1) + 0.01 Hexacosanoate n C260 + 0.03 Octadecanoate (n-C18:0) + 0.27 Octadecenoate (n-C18:1) + 0.015 Tetradecanoate (n-C14:0)  (extracellular space)
   Genes: YEH2

2. Ergosterol ester hydrolase  yeast specific  extracellular
   0.01 Ergosterol ester yeast specific + H2O => 0.01 Ergosterol + H+ + 0.02 Hexadecanoate (n-C16:0) + 0.655 Hexadecenoate (n-C16:1) + 0.01 Hexacosanoate n C260 + 0.03 Octadecanoate (n-C18:0) + 0.27 Octadecenoate (n-C18:1) + 0.015 Tetradecanoate (n-C14:0)  (extracellular space)
   Genes: YEH2

3. Fecosterol ester hydrolase  yeast specific  extracellular
   0.01 Fecosterol ester yeast specific + H2O => 0.01 Fecosterol + H+ + 0.02 Hexadecanoate (n-C16:0) + 0.655 Hexadecenoate (n-C16:1) + 0.01 Hexacosanoate n C260 + 0.03 Octadecanoate (n-C18:0) + 0.27 Octadecenoate (n-C18:1) + 0.015 Tetradecanoate (n-C14:0)  (extracellular space)
   Genes: YEH2

4. Lanosterol ester hydrolase  yeast specific  extracellular
   H2O + 0.01 Lanosterol ester yeast specific => H+ + 0.02 Hexadecanoate (n-C16:0) + 0.655 Hexadecenoate (n-C16:1) + 0.01 Hexacosanoate n C260 + 0.01 Lanosterol + 0.03 Octadecanoate (n-C18:0) + 0.27 Octadecenoate (n-C18:1) + 0.015 Tetradecanoate (n-C14:0)  (extracellular space)
   Genes: YEH2

5. Lanosterol synthase, EC 5.4.99.7
   S Squalene 2 3 epoxide => Lanosterol  (cytosol)
   Genes: ERG7

6. Acyl CoAlanosterol acyltransferase  yeast specific
   0.655 Hexadecenoyl-CoA (n-C16:1CoA) + 0.01 Hexacosanoyl CoA n C260CoA + 0.01 Lanosterol + 0.27 Octadecenoyl-CoA (n-C18:1CoA) + 0.02 Palmitoyl-CoA (n-C16:0CoA) + 0.03 Stearoyl-CoA (n-C18:0CoA) + 0.015 Tetradecanoyl-CoA (n-C14:0CoA) => CoA + 0.01 Lanosterol ester yeast specific  (cytosol)
   Genes: ARE1

7. Lanosterol ester hydrolase  yeast specific
   H2O + 0.01 Lanosterol ester yeast specific => H+ + 0.02 Hexadecanoate (n-C16:0) + 0.655 Hexadecenoate (n-C16:1) + 0.01 Hexacosanoate n C260 + 0.01 Lanosterol + 0.03 Octadecanoate (n-C18:0) + 0.27 Octadecenoate (n-C18:1) + 0.015 Tetradecanoate (n-C14:0)  (cytosol)
   Genes: TGL1 or YEH1

8. Cytochrome P450 lanosterol 14 alpha demethylase  NAD
   2 H+ + Lanosterol + 3 NADH + 3 O2 => 4 4 dimethylcholesta 8 14 24 trienol + Formate + 4 H2O + 3 NAD+  (cytosol)
   Genes: (CYB5 and ERG11 and MCR1) or (CBR1 and CYB5 and ERG11)

9. C 14 sterol reductase
   4 4 dimethylcholesta 8 14 24 trienol + H+ + NADPH => 4 4 dimethylzymosterol + NADP+  (cytosol)
   Genes: ERG24

10. C 4 sterol methyl oxidase  4 4 dimethylzymosterol
   4 4 dimethylzymosterol + 3 H+ + 3 NADPH + 3 O2 => 4 Methylzymosterol intermediate 1 + 4 H2O + 3 NADP+  (cytosol)
   Genes: ERG25

11. C 3 sterol dehydrogenase  4 methylzymosterol, EC 5.3.3.1
   4 Methylzymosterol intermediate 1 + NAD+ => 4 Methylzymosterol intermediate 2 + CO2 + H+ + NADH  (cytosol)
   Genes: ERG26

12. C 3 sterol keto reductase  4 methylzymosterol, EC 1.1.1.270
   4 Methylzymosterol intermediate 2 + H+ + NADPH => 4 methylzymosterol + NADP+  (cytosol)
   Genes: ERG27

13. C 4 sterol methyl oxidase  4 methylzymosterol
   4 methylzymosterol + 3 H+ + 3 NADPH + 3 O2 => 4 H2O + 3 NADP+ + Zymosterol intermediate 1  (cytosol)
   Genes: ERG25

14. C 3 sterol dehydrogenase  zymosterol, EC 5.3.3.1
   NAD+ + Zymosterol intermediate 1 => CO2 + H+ + NADH + Zymosterol intermediate 2  (cytosol)
   Genes: ERG26

15. C 3 sterol keto reductase  zymosterol
   H+ + NADPH + Zymosterol intermediate 2 => NADP+ + Zymosterol  (cytosol)
   Genes: ERG27

16. Cholestenol delta isomerase  lumped reaction, EC 5.3.3.5
   S-Adenosyl-L-methionine + O2 + Zymosterol => S-Adenosyl-L-homocysteine + Ergosta 5 7 22 24 28 tetraen 3beta ol + 2 H2O + H+  (cytosol)

17. S adenosyl methionine delta 24 sterol c methyltransferase, EC 2.1.1.41
   S-Adenosyl-L-methionine + Zymosterol => S-Adenosyl-L-homocysteine + Fecosterol + H+  (cytosol)
   Genes: ERG6

18. C 8 sterol isomerase
   Fecosterol => Episterol  (cytosol)
   Genes: ERG2

19. C 5 sterol desaturase
   Episterol + H+ + NADPH + O2 => Ergosta 5 7 24 28 trienol + 2 H2O + NADP+  (cytosol)
   Genes: ERG3

20. C 22 sterol desaturase  NADP
   Ergosta 5 7 24 28 trienol + H+ + NADPH + O2 => Ergosta 5 7 22 24 28 tetraen 3beta ol + 2 H2O + NADP+  (cytosol)
   Genes: ERG5 and NCP1

21. C 22 sterol desaturase  NAD
   Ergosta 5 7 24 28 trienol + H+ + NADH + O2 => Ergosta 5 7 22 24 28 tetraen 3beta ol + 2 H2O + NAD+  (cytosol)
   Genes: (CBR1 and CYB5 and ERG5) or (CYB5 and ERG5 and MCR1)

22. Acyl CoAepisterol acyltransferase  yeast specific
   0.01 Episterol + 0.655 Hexadecenoyl-CoA (n-C16:1CoA) + 0.01 Hexacosanoyl CoA n C260CoA + 0.27 Octadecenoyl-CoA (n-C18:1CoA) + 0.02 Palmitoyl-CoA (n-C16:0CoA) + 0.03 Stearoyl-CoA (n-C18:0CoA) + 0.015 Tetradecanoyl-CoA (n-C14:0CoA) => CoA + 0.01 Episterol ester yeast specific  (cytosol)
   Genes: ARE1

23. Episterol ester hydrolase  yeast specific
   0.01 Episterol ester yeast specific + H2O => 0.01 Episterol + H+ + 0.02 Hexadecanoate (n-C16:0) + 0.655 Hexadecenoate (n-C16:1) + 0.01 Hexacosanoate n C260 + 0.03 Octadecanoate (n-C18:0) + 0.27 Octadecenoate (n-C18:1) + 0.015 Tetradecanoate (n-C14:0)  (cytosol)
   Genes: YEH1 or TGL1

24. Acyl CoAfecosterol acyltransferase  yeast specific
   0.01 Fecosterol + 0.655 Hexadecenoyl-CoA (n-C16:1CoA) + 0.01 Hexacosanoyl CoA n C260CoA + 0.27 Octadecenoyl-CoA (n-C18:1CoA) + 0.02 Palmitoyl-CoA (n-C16:0CoA) + 0.03 Stearoyl-CoA (n-C18:0CoA) + 0.015 Tetradecanoyl-CoA (n-C14:0CoA) => CoA + 0.01 Fecosterol ester yeast specific  (cytosol)
   Genes: ARE1

25. Fecosterol ester hydrolase  yeast specific
   0.01 Fecosterol ester yeast specific + H2O => 0.01 Fecosterol + H+ + 0.02 Hexadecanoate (n-C16:0) + 0.655 Hexadecenoate (n-C16:1) + 0.01 Hexacosanoate n C260 + 0.03 Octadecanoate (n-C18:0) + 0.27 Octadecenoate (n-C18:1) + 0.015 Tetradecanoate (n-C14:0)  (cytosol)
   Genes: TGL1 or YEH1

26. Acyl CoAzymosterol acyltransferase  yeast specific
   0.655 Hexadecenoyl-CoA (n-C16:1CoA) + 0.01 Hexacosanoyl CoA n C260CoA + 0.27 Octadecenoyl-CoA (n-C18:1CoA) + 0.02 Palmitoyl-CoA (n-C16:0CoA) + 0.03 Stearoyl-CoA (n-C18:0CoA) + 0.015 Tetradecanoyl-CoA (n-C14:0CoA) + 0.01 Zymosterol => CoA + 0.01 Zymosterol ester yeast specific  (cytosol)
   Genes: ARE1

27. Zymosterol ester hydrolase  yeast specific
   H2O + 0.01 Zymosterol ester yeast specific => H+ + 0.02 Hexadecanoate (n-C16:0) + 0.655 Hexadecenoate (n-C16:1) + 0.01 Hexacosanoate n C260 + 0.03 Octadecanoate (n-C18:0) + 0.27 Octadecenoate (n-C18:1) + 0.015 Tetradecanoate (n-C14:0) + 0.01 Zymosterol  (cytosol)
   Genes: TGL1 or YEH1

28. Squalene epoxidase  endoplasmic reticular  NAD
   H+ + NADH + O2 + Squalene => S Squalene 2 3 epoxide + H2O + NAD+  (endoplasmic reticulum)
   Genes: (CBR1 and CYB5 and ERG1) or (CYB5 and ERG1 and MCR1)

29. Squalene synthase, EC 2.5.1.21
   2 Farnesyl diphosphate + H+ + NADPH => NADP+ + 2 Diphosphate + Squalene  (cytosol)
   Genes: ERG9

30. Zymosterol ester hydrolase  yeast specific  extracellular
   H2O + 0.01 Zymosterol ester yeast specific => H+ + 0.02 Hexadecanoate (n-C16:0) + 0.655 Hexadecenoate (n-C16:1) + 0.01 Hexacosanoate n C260 + 0.03 Octadecanoate (n-C18:0) + 0.27 Octadecenoate (n-C18:1) + 0.015 Tetradecanoate (n-C14:0) + 0.01 Zymosterol  (extracellular space)
   Genes: YEH2

31. Acyl CoAergosterol acyltransferase  yeast specific
   0.01 Ergosterol + 0.655 Hexadecenoyl-CoA (n-C16:1CoA) + 0.01 Hexacosanoyl CoA n C260CoA + 0.27 Octadecenoyl-CoA (n-C18:1CoA) + 0.02 Palmitoyl-CoA (n-C16:0CoA) + 0.03 Stearoyl-CoA (n-C18:0CoA) + 0.015 Tetradecanoyl-CoA (n-C14:0CoA) => CoA + 0.01 Ergosterol ester yeast specific  (cytosol)
   Genes: ARE1 or ARE2

32. Ergosterol ester hydrolase  yeast specific
   0.01 Ergosterol ester yeast specific + H2O => 0.01 Ergosterol + H+ + 0.02 Hexadecanoate (n-C16:0) + 0.655 Hexadecenoate (n-C16:1) + 0.01 Hexacosanoate n C260 + 0.03 Octadecanoate (n-C18:0) + 0.27 Octadecenoate (n-C18:1) + 0.015 Tetradecanoate (n-C14:0)  (cytosol)
   Genes: TGL1 or YEH1

33. UDP glucoseergosterol glucosyltransferase, EC 2.4.1.173
   Ergosterol + UDPglucose => Ergosterol 3 beta D glucoside + H+ + UDP  (cytosol)
   Genes: ATG26

Genes: ERG24, ERG5, NCP1, CBR1, CYB5, MCR1, ERG26, ERG27, ERG25, ERG3, ERG2, ARE1, YEH1, TGL1, YEH2, ARE2, ATG26, ERG11, ERG7, ERG6, ERG1, ERG9